AGORA2 Staphylococcus aureus M0212: Lysine metabolism
Organism: Staphylococcus aureus M0212
8 reactions and 9 genes.

reaction | equation | compartment | EC | gene rule | PMID
4-hydroxy-tetrahydrodipicolinate synthase | L-Aspartate 4-semialdehyde + Pyruvate <-> 4-hydroxy-tetrahydrodipicolinate + H2O + H+ | cytosol | - | 1158515.3.1354.peg | -
4-hydroxy-tetrahydrodipicolinate reductase | 4-hydroxy-tetrahydrodipicolinate + H+ + NADH <-> H2O + NAD+ + 2,3,4,5-Tetrahydrodipicolinate | cytosol | - | 1158515.3.1355.peg | -
L,L-diaminopimelate aminotransferase (irreversible) | L-glutamate + H2O + H+ + 2,3,4,5-Tetrahydrodipicolinate -> LL-2,6-Diaminoheptanedioate + 2-Oxoglutarate | cytosol | - | 1158515.3.1356.peg | -
diaminopimelate epimerase | LL-2,6-Diaminoheptanedioate <-> meso-2,6-Diaminoheptanedioate | cytosol | 5.1.1.7 | UGE_RS10825 | -
diaminopimelate decarboxylase | meso-2,6-Diaminoheptanedioate + H+ -> CO2 + L-lysine | cytosol | 4.1.1.20 | 1158515.3.1640_21.peg | -
lysine decarboxylase | H+ + L-lysine -> 1,5-Diaminopentane + CO2 | cytosol | 4.1.1.18 | UGE_RS06005 | -
Acetyl-L,L-diaminopimelate aminotransferase | 2-Oxoglutarate + N6-Acetyl-LL-2,6-diaminoheptanedioate <-> N Acetyl L 2 amino 6 oxopimelate + L-glutamate | cytosol | 2.6.1.- | 1158515.3.1357.peg or 1158515.3.471.peg | -
N-acetyl-L,L-diaminopimelate deacetylase irreversible | H2O + N6-Acetyl-LL-2,6-diaminoheptanedioate -> LL-2,6-Diaminoheptanedioate + Acetate | cytosol | - | 1158515.3.1358_18.peg | -